One subsystem of Pseudomonas_aeruginosa_BLD14_SEED_model (liaochen1988/Source_code_for_Pseudomonas_Metabolomics_Paper), a genome-scale metabolic model of Pseudomonas aeruginosa: 7 reactions and 16 genes.
The model file names no subsystems; reactions are grouped by the subsystem or pathway that their identifiers have in BiGG, VMH, KEGG or MetaCyc, so a group may be only a fragment of its pathway.

reaction | equation | compartment | EC | gene rule | PMID
gamma-L-Glutamyl-L-cysteine:glycine ligase (ADP-forming) | ATP + Glycine + gamma-Glutamylcysteine → ADP + Phosphate + GSH + H+ | cytosol_0 | 6.3.2.3 | fig|287.6640.peg.470 | -
Glutathione:hydrogen-peroxide oxidoreductase | H2O2 + 2 GSH → 2 H2O + Oxidized glutathione | cytosol_0 | 1.11.1.9 | (fig|287.6640.peg.4931 or fig|287.6640.peg.4460 or fig|287.6640.peg.2332) or (fig|287.6640.peg.2332 or fig|287.6640.peg.4460 or fig|287.6640.peg.4931) | -
glutathione:NADP+ oxidoreductase | NADP + 2 GSH ⇌ NADPH + H+ + Oxidized glutathione | cytosol_0 | 1.6.4.2, 1.8.1.7 | fig|287.6640.peg.3589 | -
Thiosulfate:thiol sulfurtransferase | 2 GSH + H2S2O3 ⇌ H+ + Sulfite + Oxidized glutathione + H2S | cytosol_0 | 2.8.1.3 | fig|287.6640.peg.3548 or fig|287.6640.peg.2191 | -
glutathione gamma glutamylaminopeptidase | H2O + GSH ⇌ L-Glutamate + Cys-Gly | cytosol_0 | 2.3.2.2, 3.4.19.13 | fig|287.6640.peg.180 or fig|287.6640.peg.4405 or fig|287.6640.peg.422 | -
L-Glutamate:L-cysteine gamma-ligase (ADP-forming) | ATP + L-Glutamate + L-Cysteine → ADP + Phosphate + H+ + gamma-Glutamylcysteine | cytosol_0 | 6.3.2.2 | fig|287.6640.peg.6197 | -
L cysteinylglycine dipeptidase | H2O + Cys-Gly ⇌ Glycine + L-Cysteine | cytosol_0 | 3.4.11.1, 3.4.11.2, 3.4.11.23 | (fig|287.6640.peg.1768 or fig|287.6640.peg.1424 or fig|287.6640.peg.2562) or fig|287.6640.peg.1217 or fig|287.6640.peg.2014 | -

Genes: fig|287.6640.peg.470, fig|287.6640.peg.6197, fig|287.6640.peg.1768, fig|287.6640.peg.1424, fig|287.6640.peg.2562, fig|287.6640.peg.1217, fig|287.6640.peg.2014, fig|287.6640.peg.4931, fig|287.6640.peg.4460, fig|287.6640.peg.2332, fig|287.6640.peg.180, fig|287.6640.peg.4405, fig|287.6640.peg.422, fig|287.6640.peg.3589, fig|287.6640.peg.3548, fig|287.6640.peg.2191

Subsystem: Glutathione metabolism